A KEGG organism pathway
Organism: Fusobacterium vincentii 3_1_27 (Prokaryotes > Bacteria > Fusobacteriota > Fusobacterium)
Derived from the reference map by orthology, which does not show that the pathway is active here.
Only part of this genome's gene assignments is listed here.

[Reaction sequence 1 (genes listed for only part of it)]
1) Triacylglycerol => 1,2-Diacyl-sn-glycerol. Triacylglycerol + H2O <=> 1,2-Diacyl-sn-glycerol + Fatty acid (R02250, EC 3.1.1.3). Catalysed by triacylglycerol lipase: HMPREF0405_01223.
2) 1,2-Diacyl-sn-glycerol => 1-Acylglycerol. 1,2-Diacyl-sn-glycerol + H2O <=> 1-Acylglycerol + Fatty acid (R02687, EC 3.1.1.3). Catalysed by triacylglycerol lipase: HMPREF0405_01223.
3) 1-Acylglycerol => Glycerol. Reaction R01351.

[Further reactions]
Glycerol => sn-Glycerol 3-phosphate. ATP + Glycerol <=> ADP + sn-Glycerol 3-phosphate (R00847, EC 2.7.1.30). Catalysed by glycerol kinase: HMPREF0405_01392.
Acyl phosphate + sn-Glycerol 3-phosphate => 1-Acyl-sn-glycerol 3-phosphate. Acyl phosphate + sn-Glycerol 3-phosphate <=> 1-Acyl-sn-glycerol 3-phosphate + Orthophosphate (R12241, EC 2.3.1.275). Catalysed by acyl phosphate:glycerol-3-phosphate acyltransferase: HMPREF0405_01178.
Glycerone => Glycerone phosphate. Phosphoenolpyruvate + Glycerone <=> Pyruvate + Glycerone phosphate (R01012, EC 2.7.1.121). Catalysed by phosphoenolpyruvate---glycerone phosphotransferase subunit DhaK: HMPREF0405_01391; phosphoenolpyruvate---glycerone phosphotransferase subunit DhaL: HMPREF0405_01390; phosphoenolpyruvate---glycerone phosphotransferase subunit DhaM: HMPREF0405_01389.
D-Glyceraldehyde <=> D-Glycerate. D-Glyceraldehyde + NAD+ + H2O <=> D-Glycerate + NADH + H+ (R01752, EC 1.2.1.3). Catalysed by aldehyde dehydrogenase (NAD+): HMPREF0405_01251.
Acyl-[acyl-carrier protein] => Acyl phosphate. Acyl-[acyl-carrier protein] + Orthophosphate <=> Acyl phosphate + Acyl-carrier protein (R12240, EC 2.3.1.274). Catalysed by phosphate acyltransferase: HMPREF0405_01423.

Name of this pathway: Glycerolipid metabolism - Fusobacterium vincentii 3_1_27
KEGG pathway fnt00561
Class: Metabolism > Lipid metabolism
